Glycine, serine and threonine metabolism - Streptococcus thermophilus LMD-9
KEGG pathway ste00260
Organism: Streptococcus thermophilus LMD-9 (Prokaryotes > Bacteria > Bacilli > Streptococcus)
Projected from a reference pathway through KEGG orthologs, so not all of it need apply to this organism.
Class: Metabolism > Amino acid metabolism

## Threonine biosynthesis, aspartate => homoserine => threonine (module M00018, complete in this genome)
1) L-Aspartate => 4-Phospho-L-aspartate. ATP + L-Aspartate <=> ADP + 4-Phospho-L-aspartate (R00480, EC 2.7.2.4). Catalysed by aspartate kinase: STER_0425.
2) 4-Phospho-L-aspartate => L-Aspartate 4-semialdehyde. L-Aspartate 4-semialdehyde + Orthophosphate + NADP+ <=> 4-Phospho-L-aspartate + NADPH + H+ (R02291, EC 1.2.1.11). Catalysed by aspartate-semialdehyde dehydrogenase: STER_1274.
3) L-Aspartate 4-semialdehyde <=> L-Homoserine. L-Homoserine + NAD+ <=> L-Aspartate 4-semialdehyde + NADH + H+ (R01773, EC 1.1.1.3). Catalysed by homoserine dehydrogenase: STER_0506. Alternatively: L-Homoserine + NADP+ <=> L-Aspartate 4-semialdehyde + NADPH + H+ (R01775, EC 1.1.1.3). Catalysed by homoserine dehydrogenase: STER_0506.
4) L-Homoserine => O-Phospho-L-homoserine. ATP + L-Homoserine <=> ADP + O-Phospho-L-homoserine (R01771, EC 2.7.1.39). Catalysed by homoserine kinase: STER_0507.
5) O-Phospho-L-homoserine => L-Threonine. O-Phospho-L-homoserine + H2O <=> L-Threonine + Orthophosphate (R01466, EC 4.2.3.1). Catalysed by threonine synthase: STER_1857.

## Serine biosynthesis, glycerate-3P => serine (module M00020, complete in this genome)
1) 3-Phospho-D-glycerate <=> 3-Phosphonooxypyruvate. 3-Phospho-D-glycerate + NAD+ <=> 3-Phosphonooxypyruvate + NADH + H+ (R01513, EC 1.1.1.95). Catalysed by D-3-phosphoglycerate dehydrogenase / 2-oxoglutarate reductase: STER_1487.
2) 3-Phosphonooxypyruvate <=> O-Phospho-L-serine. O-Phospho-L-serine + 2-Oxoglutarate <=> 3-Phosphonooxypyruvate + L-Glutamate (R04173, EC 2.6.1.52). Catalysed by phosphoserine aminotransferase: STER_1489.
3) O-Phospho-L-serine => L-Serine. O-Phospho-L-serine + H2O <=> L-Serine + Orthophosphate (R00582, EC 3.1.3.3). Catalysed by phosphoserine phosphatase: STER_1478.

## Further reactions
* Glycine <=> L-Serine. 5,10-Methylenetetrahydrofolate + Glycine + H2O <=> Tetrahydrofolate + L-Serine (R00945, EC 2.1.2.1). Catalysed by glycine hydroxymethyltransferase: STER_0796.
* L-Serine => Pyruvate. L-Serine <=> Pyruvate + Ammonia (R00220, EC 4.3.1.17, 4.3.1.19). Catalysed by L-serine dehydratase: STER_1283, STER_1282; threonine dehydratase: STER_0204.
* Dihydrolipoylprotein => Lipoylprotein. Dihydrolipoylprotein + NAD+ <=> Lipoylprotein + NADH + H+ (R03815, EC 1.8.1.4). Catalysed by dihydrolipoyl dehydrogenase: STER_1033.
* L-Threonine => 2-Oxobutanoate. L-Threonine <=> 2-Oxobutanoate + Ammonia (R00996, EC 4.3.1.19). Catalysed by threonine dehydratase: STER_0204.
* L-Serine => L-Tryptophan. L-Serine + Indoleglycerol phosphate <=> L-Tryptophan + D-Glyceraldehyde 3-phosphate + H2O (R02722, EC 4.2.1.20). Catalysed by tryptophan synthase alpha chain: STER_1548; tryptophan synthase beta chain: STER_1549.
* D-Glycerate => 2-Phospho-D-glycerate. D-Glycerate + ATP <=> 2-Phospho-D-glycerate + ADP (R08572, EC 2.7.1.165). Catalysed by glycerate 2-kinase: STER_0682.
* 2-Phospho-D-glycerate <=> 3-Phospho-D-glycerate (R01518, EC 5.4.2.11). Catalysed by 2,3-bisphosphoglycerate-dependent phosphoglycerate mutase: STER_1172.

## Modules complete in this genome
* Serine biosynthesis, glycerate-3P => serine (M00020)
* Threonine biosynthesis, aspartate => homoserine => threonine (M00018)
